One subsystem of filtered-Reactions.tbl (DriesClose/Validation-PaRMMoSaHN), a genome-scale metabolic model of an organism or community that the file does not name: 12 reactions and 6 genes.

1. D-Ribose 1,5-phosphomutase, EC 5.4.2.7, 2.7.5.6
   Ribose 1-phosphate <-> ribose-5-phosphate  (cytosol)
   Genes: KMAKEL_07510 or KMAKEL_08225

2. alpha-D-Hexose 1-phosphate 1,6-phosphomutase, EC 5.4.2.2, 2.7.5.1
   alpha-D-Hexose 1-phosphate <-> alpha-D-Hexose 6-phosphate  (cytosol)
   Genes: KMAKEL_07510

3. 1,4-alpha-D-Glucan:orthophosphate alpha-D-glucosyltransferase, EC 2.4.1.1
   Phosphate + Starch -> Glucose-1-phosphate + Amylose  (cytosol)
   Genes: KMAKEL_06790 or KMAKEL_07480 or KMAKEL_11715

4. alpha-D-Glucose 1-phosphate 1,6-phosphomutase, EC 5.4.2.2, 2.7.5.1
   Glucose-1-phosphate <-> D-glucose-6-phosphate  (cytosol)
   Genes: KMAKEL_07510

5. glycogen phosphorylase, EC 2.4.1.1
   Phosphate + branching glycogen <-> Glucose-1-phosphate + glycogen(n-1)branch  (cytosol)
   Genes: KMAKEL_06790 or KMAKEL_07480 or KMAKEL_11715

6. alpha-D-glucose 1,6-phosphomutase, EC 5.4.2.2, 2.7.5.1
   Glucose-1-phosphate <-> beta-D-Glucose 6-phosphate  (cytosol)
   Genes: KMAKEL_07510

7. Amylomaltase (maltotriose), EC 2.4.1.25, 2.4.1.3
   Maltose + Amylotriose <-> D-Glucose + Maltotetraose  (cytosol)
   Genes: KMAKEL_06790 or KMAKEL_11715 or KMAKEL_13500

8. Amylomaltase (maltotetraose), EC 2.4.1.25, 2.4.1.3
   Maltose + Maltotetraose <-> D-Glucose + Maltopentaose  (cytosol)
   Genes: KMAKEL_06790 or KMAKEL_11715 or KMAKEL_13500

9. Amylomaltase (maltopentaose), EC 2.4.1.25, 2.4.1.3
   Maltose + Maltopentaose <-> D-Glucose + Maltohexaose  (cytosol)
   Genes: KMAKEL_06790 or KMAKEL_11715 or KMAKEL_13500

10. Amylomaltase (maltohexaose), EC 2.4.1.25, 2.4.1.3
   Maltose + Maltohexaose <-> D-Glucose + Maltoheptaose  (cytosol)
   Genes: KMAKEL_06790 or KMAKEL_11715 or KMAKEL_13500

11. D-Ribose 1,5-phosphomutase, EC 5.4.2.7, 2.7.5.6
   Ribose 1-phosphate <-> alpha-D-Ribose 5-phosphate  (cytosol)
   Genes: KMAKEL_07510 or KMAKEL_08225

12. R06185, EC 2.4.1.1
   Phosphate + Dextrin -> Glucose-1-phosphate + Amylose  (cytosol)
   Genes: KMAKEL_06790 or KMAKEL_07480 or KMAKEL_11715

Subsystem: glycogen degradation II